Intracellular demand in Acinetobacter baumannii strain 470.2929
Subsystem of iCN718 strain model 470.2929, a genome-scale metabolic model of Acinetobacter baumannii strain 470.2929. It holds 8 reactions.

Boundary reactions, cytosol, leaves the system: L-Methionine; protein; RNA c; Cav c; Phospholipid c; Lipids c; Lps c; Biomass: total.